Acidaminococcus fermentans DSM 20731 (complicatedZ/CGP): Biosynthesis of unsaturated fatty acids
Organism: Acidaminococcus fermentans DSM 20731
14 reactions and 3 genes.
The model file names no subsystems; reactions are grouped by the subsystem or pathway that their identifiers have in BiGG, VMH, KEGG or MetaCyc, so a group may be only a fragment of its pathway.

- (13Z,16Z)-Docosadi-13,16-enoyl-CoA + Water -> Coenzyme A + 13,16-Docosadienoic acid + 2 proton in the cytosol. (13Z,16Z)-Docosadi-13,16-enoyl-CoA hydrolase, encoded by HMPREF0015_RS04285 or WP_042874169.1.
- Coenzyme A + 13,16-Docosadienoic acid + 2 proton -> (13Z,16Z)-Docosadi-13,16-enoyl-CoA + Water in the cytosol. (13Z,16Z)-Docosadi-13,16-enoyl-CoA hydrolase, encoded by HMPREF0015_RS04285 or WP_042874169.1.
- arachidyl coenzyme A + Water -> arachidate + Coenzyme A + proton in the cytosol. Palmitoyl Coenzyme A Hydrolase, encoded by HMPREF0015_RS10130. MetaNetX MNXR103462.
- arachidate + Coenzyme A + proton -> arachidyl coenzyme A + Water in the cytosol. Palmitoyl Coenzyme A Hydrolase, encoded by HMPREF0015_RS10130. MetaNetX MNXR103462.
- docosanoylcoa + Water -> Coenzyme A + Behenic acid + proton in the cytosol. Palmitoyl Coenzyme A Hydrolase, encoded by HMPREF0015_RS04285 or WP_042874169.1. MetaNetX MNXR103463.
- Coenzyme A + Behenic acid + proton -> docosanoylcoa + Water in the cytosol. Palmitoyl Coenzyme A Hydrolase, encoded by HMPREF0015_RS04285 or WP_042874169.1. MetaNetX MNXR103463.
- Water + tetracosanoyl-CoA (n-C24:0CoA) -> Coenzyme A + proton + lignocerate in the cytosol. Palmitoyl Coenzyme A Hydrolase (EC 3.1.2.2), encoded by WP_042874169.1 or HMPREF0015_RS04285.
- Coenzyme A + proton + lignocerate -> Water + tetracosanoyl-CoA (n-C24:0CoA) in the cytosol. Palmitoyl Coenzyme A Hydrolase (EC 3.1.2.2), encoded by WP_042874169.1 or HMPREF0015_RS04285.
- Water + nervonyl coenzyme A -> Coenzyme A + proton + nervonate in the cytosol. RE3237C, encoded by WP_042874169.1 or HMPREF0015_RS04285. MetaNetX MNXR103843.
- Coenzyme A + proton + nervonate -> Water + nervonyl coenzyme A in the cytosol. RE3237C, encoded by WP_042874169.1 or HMPREF0015_RS04285. MetaNetX MNXR103843.
- 11-cis-eicosenoyl-CoA + Water -> Eicosenoic acid + Coenzyme A + proton in the cytosol. RE3238C, encoded by WP_042874169.1 or HMPREF0015_RS04285. MetaNetX MNXR103844.
- Eicosenoic acid + Coenzyme A + proton -> 11-cis-eicosenoyl-CoA + Water in the cytosol. RE3238C, encoded by WP_042874169.1 or HMPREF0015_RS04285. MetaNetX MNXR103844.
- cis-13-docosenoyl-CoA + Water -> Coenzyme A + docosenoic acid (C22:1) + proton in the cytosol. RE3239C, encoded by HMPREF0015_RS04285 or WP_042874169.1. MetaNetX MNXR103845.
- Coenzyme A + docosenoic acid (C22:1) + proton -> cis-13-docosenoyl-CoA + Water in the cytosol. RE3239C, encoded by HMPREF0015_RS04285 or WP_042874169.1. MetaNetX MNXR103845.

Genes: HMPREF0015_RS04285, WP_042874169.1, HMPREF0015_RS10130